One subsystem of KBase model GCF_001586165.1, a genome-scale metabolic model of Obesumbacterium proteus: 19 reactions and 20 genes.
The model file names no subsystems; reactions are grouped by the subsystem or pathway that their identifiers have in BiGG, VMH, KEGG or MetaCyc, so a group may be only a fragment of its pathway.

1. ATP:shikimate 3-phosphotransferase, EC 2.7.1.71
   ATP + Shikimate <-> ADP + H+ + 3-phosphoshikimate  (cytosol)
   Genes: DSM2777_RS04865

2. Phosphoenolpyruvate:3-phosphoshikimate 5-O-(1-carboxyvinyl)-transferase, EC 2.5.1.19
   Phosphoenolpyruvate + 3-phosphoshikimate <-> Phosphate + 5-O--1-Carboxyvinyl-3-phosphoshikimate  (cytosol)
   Genes: DSM2777_RS13530

3. 5-O-(1-Carboxyvinyl)-3-phosphoshikimate phosphate-lyase (chorismate-forming), EC 4.2.3.5
   5-O--1-Carboxyvinyl-3-phosphoshikimate -> Phosphate + Chorismate  (cytosol)
   Genes: DSM2777_RS18380

4. Chorismate pyruvate-lyase (amino-accepting), EC 4.1.3.27
   L-Glutamine + Chorismate -> Pyruvate + L-Glutamate + H+ + Anthranilate  (cytosol)
   Genes: DSM2777_RS15585 and DSM2777_RS15580

5. N-(5-Phospho-D-ribosyl)anthranilate:pyrophosphate phosphoribosyl-transferase, EC 2.4.2.18
   Anthranilate + PRPP -> PPi + H+ + N-5-phosphoribosyl-anthranilate  (cytosol)
   Genes: DSM2777_RS15575

6. N-(5-Phospho-beta-D-ribosyl)anthranilate ketol-isomerase, EC 5.3.1.24
   N-5-phosphoribosyl-anthranilate <-> 1-(2-carboxyphenylamino)-1-deoxyribulose 5-phosphate  (cytosol)
   Genes: DSM2777_RS15570

7. 1-(2-Carboxyphenylamino)-1-deoxy-D-ribulose-5-phosphate carboxy-lyase(cyclizing), EC 4.1.1.48
   H+ + 1-(2-carboxyphenylamino)-1-deoxyribulose 5-phosphate -> H2O + CO2 + Indoleglycerol phosphate  (cytosol)
   Genes: DSM2777_RS15570

8. (1S,2R)-1-C-(indol-3-yl)glycerol 3-phosphate D-glyceraldehyde-3-phosphate-lyase, EC 4.1.2.8, 4.2.1.20
   Indoleglycerol phosphate <-> Glyceraldehyde3-phosphate + indol  (cytosol)
   Genes: DSM2777_RS15565 and DSM2777_RS15560

9. L-serine hydro-lyase (adding indole; L-tryptophan-forming), EC 4.2.1.122, 4.2.1.20
   L-Serine + indol -> H2O + L-Tryptophan  (cytosol)
   Genes: DSM2777_RS15565 and DSM2777_RS15560

10. chorismate pyruvate-lyase (amino-accepting; anthranilate-forming), EC 4.1.3.27
   NH3 + Chorismate -> H2O + Pyruvate + H+ + Anthranilate  (cytosol)
   Genes: DSM2777_RS15585 and DSM2777_RS15580

11. Chorismate pyruvatemutase, EC 5.4.99.5
   Chorismate -> Prephenate  (cytosol)

12. Prephenate:NAD+ oxidoreductase(decarboxylating), EC 1.3.1.12
   NAD + Prephenate -> NADH + CO2 + p-hydroxyphenylpyruvate  (cytosol)
   Genes: DSM2777_RS21290

13. Prephenate:NADP+ oxidoreductase(decarboxylating), EC 1.3.1.13
   NADP + Prephenate -> NADPH + CO2 + p-hydroxyphenylpyruvate  (cytosol)
   Genes: DSM2777_RS21290

14. prephenate hydro-lyase (decarboxylating; phenylpyruvate-forming), EC 4.2.1.51, 4.2.1.91
   H+ + Prephenate -> H2O + CO2 + Phenylpyruvate  (cytosol)
   Genes: DSM2777_RS21285

15. L-arogenate:2-oxoglutarate aminotransferase, EC 2.6.1.57, 2.6.1.78
   Oxaloacetate + Pretyrosine <-> L-Aspartate + Prephenate  (cytosol)
   Genes: DSM2777_RS05420 or DSM2777_RS22590

16. Shikimate:NADP+ 3-oxidoreductase, EC 1.1.1.25, 1.1.1.282
   NADP + Shikimate <-> NADPH + H+ + 3-Dehydroshikimate  (cytosol)
   Genes: DSM2777_RS05340 or DSM2777_RS21745

17. Phosphoenolpyruvate:D-erythrose-4-phosphate C-(1-carboxyvinyl)transferase (phosphate hydrolysing, 2-carboxy-2-oxoethyl-forming), EC 2.5.1.54, 4.1.2.15
   H2O + Phosphoenolpyruvate + D-Erythrose4-phosphate -> Phosphate + DAHP  (cytosol)
   Genes: DSM2777_RS16760 and DSM2777_RS21295 and DSM2777_RS12265

18. 2-Dehydro-3-deoxy-D-arabino-heptonate 7-phosphate phosphate-lyase (cyclyzing), EC 4.2.3.4
   DAHP -> Phosphate + 5-Dehydroquinate  (cytosol)
   Genes: DSM2777_RS04870

19. 3-Dehydroquinate hydro-lyase, EC 4.2.1.10
   5-Dehydroquinate -> H2O + 3-Dehydroshikimate  (cytosol)
   Genes: DSM2777_RS05665

Subsystem: Phenylalanine, tyrosine and tryptophan biosynthesis